Pyrimidine metabolism in Pseudomonas fluorescens (strain SBW25)
Subsystem of Path2Models BMID000000140434, a genome-scale metabolic model of Pseudomonas fluorescens (strain SBW25). It holds 65 reactions and 74 genes.
The model assigns no subsystems; reactions are grouped by the KEGG pathway of their KEGG reaction, so a group may be only a fragment of its pathway. Arrows are two-way because the pipeline did not curate directions.

1. ATP:UMP phosphotransferase, EC 2.7.4.14, 2.7.4.22, 2.7.4.25, 2.7.4.4
   UDP + ADP <=> ATP + UMP(2-)  (intracellular)
   Genes: PFLU1272 or PFLU1648 or MetaCyc_GBYM_5510_MONOMER or MetaCyc_GBYM_6017_MONOMER

2. UMP:diphosphate phospho-alpha-D-ribosyltransferase, EC 2.4.2.9
   uracil + 5-phosphoribosyl diphosphate <=> diphosphate(3-) + UMP(2-)  (intracellular)
   Genes: PFLU0899 or PFLU5757 or MetaCyc_GBYM_6018_MONOMER or MetaCyc_GBYM_6241_MONOMER

3. Orotidine-5'-phosphate:diphosphate phospho-alpha-D-ribosyl-transferase, EC 2.4.2.10
   orotate + 5-phosphoribosyl diphosphate <=> diphosphate(3-) + orotidine 5'-phosphate(3-)  (intracellular)
   Genes: PFLU5988 or MetaCyc_GBYM_6014_MONOMER

4. orotidine-5'-phosphate carboxy-lyase (UMP-forming), EC 4.1.1.23
   H(+) + orotidine 5'-phosphate(3-) <=> CO(2) + UMP(2-)  (intracellular)
   Genes: PFLU1851 or MetaCyc_GBYM_6015_MONOMER

5. N-Carbamoyl-beta-alanine amidohydrolase, EC 3.5.1.6
   2 H(+) + H2O + N-carbamoyl-beta-alaninate <=> CO(2) + beta-alanine zwitterion + NH4(+)  (intracellular)

6. CTP aminohydrolase, EC 3.5.4.13
   H(+) + H2O + CTP(3-) <=> UTP (3-) + NH4(+)  (intracellular)
   Genes: PFLU1304

7. UTP:ammonia ligase (ADP-forming), EC 6.3.4.2
   2 H(+) + CTP(3-) + ADP + phosphate <=> UTP (3-) + NH4(+) + ATP  (intracellular)
   Genes: PFLU1289

8. Cytosine aminohydrolase, EC 3.5.4.1
   H(+) + H2O + cytosine <=> NH4(+) + uracil  (intracellular)
   Genes: PFLU2109 or MetaCyc_GBYM_5519_MONOMER

9. dCTP aminohydrolase, EC 3.5.4.13, 3.5.4.14
   H(+) + H2O + dCTP(3-) <=> NH4(+) + dUTP(3-)  (intracellular)
   Genes: PFLU1304 or MetaCyc_GBYM_1151_MONOMER

10. dUTP nucleotidohydrolase, EC 3.6.1.19, 3.6.1.23
   H2O + dUTP(3-) <=> H(+) + diphosphate(3-) + dUMP  (intracellular)
   Genes: PFLU5984 or PFLU5769 or MetaCyc_GBYM_5594_MONOMER

11. ATP:dUMP phosphotransferase, EC 2.7.4.14, 2.7.4.22, 2.7.4.25, 2.7.4.4, 2.7.4.9, 2.7.4.-
   dUDP + ADP <=> dUMP + ATP  (intracellular)
   Genes: PFLU4700

12. 5,10-Methylenetetrahydrofolate:dUMP C-methyltransferase, EC 2.1.1.45
   (6R)-5,10-methylenetetrahydrofolate + dUMP <=> dTMP + dihydrofolate(2-)  (intracellular)
   Genes: PFLU5815 or MetaCyc_GBYM_6208_MONOMER

13. ATP:dTMP phosphotransferase, EC 2.7.4.12, 2.7.4.9
   dTDP + ADP <=> dTMP + ATP  (intracellular)
   Genes: PFLU4700 or MetaCyc_GBYM_4267_MONOMER

14. Thymidylate 5'-phosphohydrolase, EC 3.1.3.35, 3.1.3.5
   H2O + dTMP <=> thymidine + phosphate  (intracellular)
   Genes: PFLU1299 or PFLU1708 or PFLU2214

15. ATP:thymidine 5'-phosphotransferase, EC 2.7.1.21
   H(+) + dTMP + ADP <=> ATP + thymidine  (intracellular)

16. thymidine:phosphate deoxy-alpha-D-ribosyltransferase, EC 2.4.2.2, 2.4.2.4
   thymidine + phosphate <=> thymine + 2-deoxy-alpha-D-ribose 1-phosphate(2-)  (intracellular)

17. 5-Methylcytosine aminohydrolase, EC 3.5.4.1
   H(+) + H2O + 5-methylcytosine <=> NH4(+) + thymine  (intracellular)
   Genes: PFLU2109

18. Cytidine aminohydrolase, EC 3.5.4.5
   H(+) + H2O + cytidine <=> NH4(+) + uridine  (intracellular)

19. Uridine 5'-monophosphate phosphohydrolase, EC 3.1.3.1, 3.1.3.2, 3.1.3.25, 3.1.3.31, 3.1.3.5, 3.1.4.16
   H2O + UMP(2-) <=> uridine + phosphate  (intracellular)
   Genes: PFLU1299 or PFLU1708 or PFLU2214

20. GTP:uridine 5'-phosphotransferase, EC 2.7.1.48
   H(+) + uridine + GTP <=> H(+) + GDP(2-) + UMP(2-)  (intracellular)

21. GTP:cytidine 5'-phosphotransferase, EC 2.7.1.-, 2.7.1.48
   H(+) + cytidine + GTP <=> H(+) + GDP(2-) + CMP  (intracellular)

22. UDP-glucose glucophosphohydrolase, EC 3.6.1.45, 3.6.1.8, 3.6.1.9
   H2O + UDP-D-glucose(2-) <=> 2 H(+) + UMP(2-) + alpha-D-glucose 1-phosphate(2-)  (intracellular)
   Genes: PFLU4504

23. Uridine triphosphate pyrophosphohydrolase, EC 3.1.3.31, 3.1.4.1, 3.6.1.19, 3.6.1.23, 3.6.1.8, 3.6.1.9
   H(+) + diphosphate(3-) + UMP(2-) <=> UTP (3-) + H2O  (intracellular)
   Genes: PFLU4504 or PFLU5769

24. UTP:RNA uridylyltransferase, EC 2.7.7.48, 2.7.7.52, 2.7.7.6
   diphosphate(3-) + A 3'-phosphopolynucleotide <=> UTP (3-) + A 3'-phosphopolynucleotide  (intracellular)
   Genes: PFLU5502 or PFLU5533 or PFLU5534 or PFLU5994

25. polyribonucleotide:phosphate uridylyltransferase, EC 2.7.7.8
   UDP + A 3'-phosphopolynucleotide <=> A 3'-phosphopolynucleotide + phosphate  (intracellular)
   Genes: PFLU5249

26. CTP:RNA cytidylyltransferase (DNA-directed), EC 2.7.7.48, 2.7.7.6
   A 3'-phosphopolynucleotide + CTP(3-) <=> diphosphate(3-) + A 3'-phosphopolynucleotide  (intracellular)
   Genes: PFLU5502 or PFLU5533 or PFLU5534 or PFLU5994

27. polyribonucleotide:phosphate cytidylyltransferase, EC 2.7.7.8
   CDP + A 3'-phosphopolynucleotide <=> A 3'-phosphopolynucleotide + phosphate  (intracellular)
   Genes: PFLU5249

28. Deoxycytidine triphosphate:DNA deoxynucleotidyltransferase (DNA-directed), EC 2.7.7.7
   diphosphate(3-) + DNA <=> dCTP(3-) + DNA  (intracellular)
   Genes: PFLU0002 or PFLU0079 or PFLU1054 or PFLU1285 or PFLU2646 or PFLU4578 or PFLU4699 or PFLU5384 or PFLU5412 or PFLU5626

29. ATP:dCDP phosphotransferase, EC 2.7.4.6
   H(+) + ATP + dCDP <=> dCTP(3-) + ADP  (intracellular)
   Genes: PFLU5061 or MetaCyc_GBYM_4609_MONOMER

30. deoxythymidine triphosphate:DNA deoxynucleotidyltransferase (DNA-directed), EC 2.7.7.7
   diphosphate(3-) + DNA <=> dTTP(3-) + DNA  (intracellular)
   Genes: PFLU0002 or PFLU0079 or PFLU1054 or PFLU1285 or PFLU2646 or PFLU4578 or PFLU4699 or PFLU5384 or PFLU5412 or PFLU5626

31. ATP:dTDP phosphotransferase, EC 2.7.4.6
   H(+) + dTDP + ATP <=> dTTP(3-) + ADP  (intracellular)
   Genes: PFLU5061 or MetaCyc_GBYM_4609_MONOMER

32. CTP diphosphohydrolase (diphosphate-forming), EC 3.6.1.-, 3.6.1.19, 3.6.1.8
   H2O + CTP(3-) <=> H(+) + diphosphate(3-) + CMP  (intracellular)
   Genes: PFLU4504

33. ATP:UDP phosphotransferase, EC 2.7.4.6
   H(+) + UDP + ATP <=> UTP (3-) + ADP  (intracellular)
   Genes: PFLU5061 or MetaCyc_GBYM_4609_MONOMER

34. UTP:L-glutamine amido-ligase (ADP-forming), EC 6.3.4.2
   2 H(+) + CTP(3-) + ADP + L-glutamate + phosphate <=> UTP (3-) + H2O + ATP + L-glutamine zwitterion  (intracellular)
   Genes: PFLU1289 or MetaCyc_GBYM_6016_MONOMER

35. hydrogen-carbonate:L-glutamine amido-ligase (ADP-forming, carbamate-phosphorylating), EC 6.3.5.5
   H2O + 2 ATP + L-glutamine zwitterion + bicarbonate <=> 2 H(+) + carbamoyl phosphate(2-) + 2 ADP + L-glutamate + phosphate  (intracellular)
   Genes: PFLU5265 or PFLU5266 or MetaCyc_GBYM_4810_MONOMER or MetaCyc_GBYM_5495_MONOMER

36. carbamoyl-phosphate:L-aspartate carbamoyltransferase, EC 2.1.3.2
   H(+) + N-carbamoyl-L-aspartate(2-) + phosphate <=> carbamoyl phosphate(2-) + L-aspartate(1-)  (intracellular)
   Genes: PFLU5758 or MetaCyc_GBYM_6011_MONOMER

37. UTP phosphohydrolase, EC 3.1.3.31, 3.1.3.8, 3.6.1.15, 3.6.1.28, 3.6.1.3, 3.6.1.39, 3.6.1.5, 3.6.1.6, 3.6.1.9, 3.6.3.44, 3.6.4.1, 3.6.4.12, 3.6.4.13, 3.6.4.2, 3.6.4.8, 3.6.4.9
   H(+) + H(+) + UDP + phosphate <=> UTP (3-) + H2O  (intracellular)

38. UDP phosphohydrolase, EC 3.1.3.31, 3.6.1.15, 3.6.1.22, 3.6.1.42, 3.6.1.5, 3.6.1.6, 3.6.1.9, 3.6.4.9
   UDP + H2O <=> H(+) + UMP(2-) + phosphate  (intracellular)

39. ATP:uridine 5'-phosphotransferase, EC 2.7.1.48
   H(+) + ADP + UMP(2-) <=> uridine + ATP  (intracellular)

40. Uridine:phosphate alpha-D-ribosyltransferase, EC 2.4.2.2, 2.4.2.3
   uridine + phosphate <=> uracil + alpha-D-ribose 1-phosphate(2-)  (intracellular)

41. 5,6-Dihydrouracil:NAD+ oxidoreductase, EC 1.3.1.1
   H(+) + NADH(2-) + uracil <=> 5,6-dihydrouracil + NAD(+)  (intracellular)
   Genes: MetaCyc_GBYM_3538_MONOMER

42. 5,6-Dihydrouracil amidohydrolase, EC 3.5.2.2
   H2O + 5,6-dihydrouracil <=> H(+) + N-carbamoyl-beta-alaninate  (intracellular)
   Genes: PFLU3942 or MetaCyc_GBYM_3536_MONOMER

43. 5,6-Dihydrouracil:NADP+ oxidoreductase, EC 1.3.1.1, 1.3.1.2
   H(+) + uracil + NADPH <=> NADP(+) + 5,6-dihydrouracil  (intracellular)

44. NADPH:oxidized-thioredoxin oxidoreductase, EC 1.6.4.5, 1.8.1.9
   H(+) + thioredoxin disulfide + NADPH <=> thioredoxin + NADP(+)  (intracellular)
   Genes: PFLU5162 or MetaCyc_GBYM_4710_MONOMER

45. 5,6-Dihydrothymine:NADP+ oxidoreductase, EC 1.3.1.2
   H(+) + thymine + NADPH <=> NADP(+) + 5,6-dihydrothymine  (intracellular)

46. 5,6-Dihydrothymine amidohydrolase, EC 3.5.2.2
   H2O + 5,6-dihydrothymine <=> H(+) + 3-ureido-isobutyrate  (intracellular)
   Genes: PFLU3942 or MetaCyc_GBYM_3536_MONOMER

47. 5,6-Dihydrothymine:NAD+ oxidoreductase, EC 1.3.1.1
   H(+) + NADH(2-) + thymine <=> 5,6-dihydrothymine + NAD(+)  (intracellular)
   Genes: MetaCyc_GBYM_3538_MONOMER

48. (S)-dihydroorotate:NAD+ oxidoreductase, EC 1.3.1.14, 1.3.3.2, 1.3.99.11
   H(+) + NADH(2-) + orotate <=> (S)-dihydroorotate + NAD(+)  (intracellular)
   Genes: PFLU4603

49. (S)-dihydroorotate amidohydrolase, EC 3.5.2.3
   H2O + (S)-dihydroorotate <=> H(+) + N-carbamoyl-L-aspartate(2-)  (intracellular)
   Genes: PFLU1154 or PFLU5759 or PFLU6094 or MetaCyc_GBYM_5385_MONOMER or MetaCyc_GBYM_6013_MONOMER or MetaCyc_GBYM_6012_MONOMER

50. (S)-dihydroorotate:fumarate oxidoreductase, EC 1.3.98.1
   orotate + succinate(2-) <=> (S)-dihydroorotate + fumarate(2-)  (intracellular)
   Genes: PFLU4603 or MetaCyc_GBYM_4171_MONOMER

51. (S)-dihydroorotate:quinone oxidoreductase, EC 1.3.5.2
   orotate + a quinol <=> a quinone + (S)-dihydroorotate  (intracellular)
   Genes: PFLU4603

52. 2'-Deoxyuridine 5'-diphosphate:oxidized-thioredoxin 2'-oxidoreductase, EC 1.17.4.1
   thioredoxin + UDP <=> thioredoxin disulfide + H2O + dUDP  (intracellular)
   Genes: PFLU2783 or PFLU4726 or PFLU4768 or MetaCyc_GBYM_4291_MONOMER or MetaCyc_GBYM_4329_MONOMER

53. ATP:dUDP phosphotransferase, EC 2.7.4.6
   H(+) + ATP + dUDP <=> dUTP(3-) + ADP  (intracellular)
   Genes: PFLU5061 or MetaCyc_GBYM_4609_MONOMER

54. 2'-Deoxycytidine diphosphate:oxidized-thioredoxin 2'-oxidoreductase, EC 1.17.4.1
   thioredoxin + CDP <=> thioredoxin disulfide + H2O + dCDP  (intracellular)
   Genes: PFLU2783 or PFLU4726 or PFLU4768

55. ATP:dCMP phosphotransferase, EC 2.7.4.14, 2.7.4.25, 2.7.4.-
   dCDP + ADP <=> dCMP(2-) + ATP  (intracellular)
   Genes: PFLU1648 or MetaCyc_GBYM_5510_MONOMER

56. 2'-Deoxycytidine 5'-monophosphate phosphohydrolase, EC 3.1.3.-, 3.1.3.5
   H2O + dCMP(2-) <=> 2'-deoxycytidine + phosphate  (intracellular)
   Genes: PFLU1299 or PFLU1708 or PFLU2214

57. dCDP nucleotidohydrolase, EC 3.6.1.12, 3.6.1.15, 3.6.1.19, 3.6.1.6, 3.6.1.9
   H2O + dCDP <=> H(+) + dCMP(2-) + phosphate  (intracellular)
   Genes: PFLU1648

58. uracil hydro-lyase (adding D-ribose 5-phosphate;pseudouridine-5'-phosphate-forming), EC 3.2.-.-, 4.2.1.70
   H2O + pseudouridine 5'-phosphate(2-) <=> uracil + D-ribose 5-phosphate  (intracellular)
   Genes: MetaCyc_GBYM_3782_MONOMER or MetaCyc_GBYM_3955_MONOMER or MetaCyc_GBYM_4429_MONOMER or MetaCyc_GBYM_4797_MONOMER

59. Cytidine-5'-monophosphate phosphohydrolase, EC 3.1.3.1, 3.1.3.2, 3.1.3.5
   H2O + CMP <=> cytidine + phosphate  (intracellular)
   Genes: PFLU1299 or PFLU1708 or PFLU2214

60. ATP:cytidine 5'-phosphotransferase, EC 2.7.1.-, 2.7.1.48, 2.7.1.76
   H(+) + CMP + ADP <=> ATP + cytidine  (intracellular)

61. ATP:pseudouridine 5'-phosphotransferase, EC 2.7.1.83
   H(+) + pseudouridine 5'-phosphate(2-) + ADP <=> ATP + pseudouridine  (intracellular)

62. ATP:CDP phosphotransferase, EC 2.7.4.3, 2.7.4.6
   H(+) + CDP + ATP <=> CTP(3-) + ADP  (intracellular)
   Genes: PFLU5061 or MetaCyc_GBYM_4609_MONOMER

63. CTP phosphohydrolase, EC 3.1.3.2, 3.1.3.8, 3.1.4.16, 3.1.4.37, 3.6.1.15, 3.6.1.28, 3.6.1.3, 3.6.1.5, 3.6.1.6, 3.6.1.9, 3.6.3.44, 3.6.4.1, 3.6.4.12, 3.6.4.13, 3.6.4.2, 3.6.4.8, 3.6.4.9
   H2O + CTP(3-) <=> H(+) + CDP + phosphate  (intracellular)

64. ATP:CMP phosphotransferase, EC 2.7.4.14, 2.7.4.25, 2.7.4.3
   CDP + ADP <=> ATP + CMP  (intracellular)
   Genes: PFLU1648 or MetaCyc_GBYM_5510_MONOMER

65. CDP phosphohydrolase, EC 3.1.3.2, 3.1.3.31, 3.1.4.16, 3.1.4.37, 3.6.1.15, 3.6.1.5, 3.6.1.6, 3.6.1.9, 3.6.4.9
   H2O + CDP <=> H(+) + CMP + phosphate  (intracellular)